# Cyanoamino acid metabolism - Calothrix sp. NIES-3974
KEGG pathway cals00460
Organism: Calothrix sp. NIES-3974 (Prokaryotes > Bacteria > Cyanobacteriota > Calothrix)
Derived from the reference map by orthology, which does not show that the pathway is active here.
Class: Metabolism > Metabolism of other amino acids

Reactions
* L-Asparagine => L-Aspartate. L-Asparagine + H2O <=> L-Aspartate + Ammonia (R00485, EC 3.5.1.1). Catalysed by L-asparaginase: NIES3974_22350; L-asparaginase / beta-aspartyl-peptidase: NIES3974_32990.
* Glycine <=> L-Serine. 5,10-Methylenetetrahydrofolate + Glycine + H2O <=> Tetrahydrofolate + L-Serine (R00945, EC 2.1.2.1). Catalysed by glycine hydroxymethyltransferase: NIES3974_14610.
